AGORA2 Helicobacter pylori GAMchJs124i: genome-scale metabolic model of Helicobacter pylori GAMchJs124i (version 2.01)
AGORA2 reconstructs the metabolism of human-associated microbes: drafts from KBase/ModelSEED refined with the DEMETER pipeline (Heinken et al. 2023, PMID 36658342).

The model has 1300 reactions, 1341 metabolites and 616 genes. Metabolites by compartment: cytoplasm 1123, extracellular 109, periplasm 109.
Reactions are grouped by the subsystem they have in other AGORA2 strains.

Subsystems (reactions, genes):
- Transport, periplasmatic: 209, 0
- Glycerophospholipid metabolism: 148, 32
- Exchange/demand reaction: 122, 104
- Fatty acid synthesis: 99, 6
- Nucleotide interconversion: 57, 27
- Cell wall biosynthesis: 36, 26
- Lipopolysaccharide biosynthesis: 31, 21
- Arginine and proline metabolism: 26, 32
- Folate metabolism: 25, 20
- Glycolysis/gluconeogenesis: 23, 23
- Xenobiotics metabolism: 23, 14
- Ubiquinone and other terpenoid-quinone biosynthesis: 19, 8
- Pentose phosphate pathway: 19, 16
- Peptide metabolism: 18, 3
- NAD metabolism: 16, 11
- Citric acid cycle: 15, 18
- Glycine, serine, alanine, and threonine metabolism: 15, 17
- Terpenoid backbone biosynthesis: 14, 10
- Valine, leucine, and isoleucine metabolism: 13, 7
- Methionine and cysteine metabolism: 13, 11
- Lysine metabolism: 12, 16
- Vitamin B6 metabolism: 12, 13
- Tryptophan metabolism: 12, 18
- Vitamin B2 metabolism: 12, 11
- Flavonoid, isoflavonoid, and polyphenol metabolism: 12, 7
- Pyrimidine catabolism: 11, 6
- Purine catabolism: 11, 8
- CoA synthesis: 11, 10
- Miscellaneous: 11, 25
- Pyruvate metabolism: 10, 19
- Vitamin B12 metabolism: 10, 1
- Aminosugar metabolism: 10, 11
- Alanine and aspartate metabolism: 10, 10
- Phenylalanine metabolism: 10, 12
- Fructose and mannose metabolism: 10, 13
- Fatty acid oxidation: 9, 7
- Pyrimidine synthesis: 9, 11
- Glutathione metabolism: 8, 6
- Propanoate metabolism: 8, 12
- Biotin metabolism: 8, 7
- Heme synthesis: 8, 8
- Glutamate metabolism: 7, 8
- Thiamine metabolism: 7, 10
- Tyrosine metabolism: 6, 8
- Respiration: 6, 6
- Beta-alanine metabolism: 5, 5
- Pentose and glucuronate interconversions: 5, 6
- Urea cycle: 5, 8
- Purine synthesis: 4, 4
- Nucleotide sugar metabolism: 4, 3
- Phenylpropanoid biosynthesis: 4, 2
- Drug metabolism: 4, 2
- Cholesterol metabolism: 4, 3
- O-glycan degradation: 4, 1
- Sulfur metabolism: 4, 5
- Vitamin A metabolism: 4, 6
- Unassigned: 4, 3
- Zeatin biosynthesis: 3, 3
- Nucleotide salvage pathway: 3, 3
- N-glycan degradation: 3, 3
- Galactose metabolism: 3, 7
- Tetrahydrobiopterin metabolism: 3, 2
- Glyoxylate and dicarboxylate metabolism: 3, 2
- Histidine metabolism: 3, 4
- Inositol phosphate metabolism: 3, 4
- ROS detoxification: 3, 6
- Chlorocyclohexane and chlorobenzene degradation: 2, 2
- Aminobenzoate degradation: 2, 2
- Atrazine degradation: 2, 2
- Squalene and cholesterol synthesis: 2, 3
- Methane metabolism: 2, 1
- Bile acid metabolism: 2, 0
- tRNA Charging: 2, 3
- Selenoamino acid metabolism: 2, 2
- Taurine and hypotaurine metabolism: 2, 4
- Histone phosphorylation: 2, 4
- Limonene and pinene degradation: 2, 2
- Others: 2, 2
- Ascorbate and aldarate metabolism: 1, 2
- Benzoate degradation: 1, 1
- Butanoate metabolism: 1, 1
- Carbon fixation pathways in prokaryotes: 1, 2
- Plant polysaccharide degradation: 1, 1
- Steroid metabolism: 1, 1
- Transport, extracellular: 1, 0
- C5-branched dibasic acid metabolism: 1, 2
- Geraniol degradation: 1, 2
- Sphingolipid metabolism: 1, 1
- Naphthalene degradation: 1, 1
- Cyanoamino acid metabolism: 1, 2
- Oxidative phosphorylation: 1, 2
- Isoquinoline alkaloid biosynthesis: 1, 1
- CoA catabolism: 1, 2
- Bile acid synthesis: 1, 3
- Reactions with no subsystem: 1, 0